Inositol phosphate metabolism in Burkholderia cenocepacia (strain MC0-3)
Subsystem of Path2Models BMID000000141051, a genome-scale metabolic model of Burkholderia cenocepacia (strain MC0-3). It holds 18 reactions and 30 genes.
The model assigns no subsystems; reactions are grouped by the KEGG pathway of their KEGG reaction, so a group may be only a fragment of its pathway. Arrows are two-way because the pipeline did not curate directions.

1. D-glyceraldehyde-3-phosphate aldose-ketose-isomerase, EC 5.3.1.1
   glycerone phosphate ⇌ D-glyceraldehyde 3-phosphate  (intracellular)
   Genes: Bcenmc03_2275 or MetaCyc_GHD9_2343_MONOMER
   KEGG R01015

2. 1D-myo-Inositol 4-phosphate phosphohydrolase, EC 3.1.3.25
   H2O + 1D-myo-inositol 4-phosphate(2-) ⇌ myo-inositol + phosphate  (intracellular)
   Genes: Bcenmc03_2104 or MetaCyc_GHD9_2163_MONOMER
   KEGG R01186

3. 1D-myo-Inositol 3-phosphate phosphohydrolase, EC 3.1.3.25
   H2O + 1D-myo-inositol 3-phosphate(2-) ⇌ myo-inositol + phosphate  (intracellular)
   Genes: Bcenmc03_2104 or MetaCyc_GHD9_7052_MONOMER or MetaCyc_GHD9_2163_MONOMER
   KEGG R01187

4. myo-Inositol:NAD+ 2-oxidoreductase, EC 1.1.1.18
   H(+) + NADH(2-) + 2,4,6/3,5-pentahydroxycyclohexanone ⇌ myo-inositol + NAD(+)  (intracellular)
   Genes: Bcenmc03_1406 or Bcenmc03_2715
   KEGG R01183

5. 1D-myo-Inositol 1-phosphate phosphohydrolase, EC 3.1.3.25
   H2O + 1D-myo-inositol 1-phosphate(2-) ⇌ myo-inositol + phosphate  (intracellular)
   Genes: Bcenmc03_2104 or MetaCyc_GHD9_7052_MONOMER
   KEGG R01185

6. 3-Oxopropanoate:NAD+ oxidoreductase (decarboxylating, CoA-acetylating), EC 1.2.1.-, 1.2.1.18, 1.2.1.27
   CoA + 3-oxopropanoate + NAD(+) ⇌ NADH(2-) + CO(2) + acetyl-CoA(4-)  (intracellular)
   Genes: Bcenmc03_1410 or Bcenmc03_3203 or Bcenmc03_3478 or Bcenmc03_5325 or MetaCyc_GHD9_3279_MONOMER or MetaCyc_GHD9_3554_MONOMER or MetaCyc_GHD9_5408_MONOMER or MetaCyc_GHD9_1450_MONOMER
   KEGG R00705

7. 3-Oxopropanoate:NADP+ oxidoreductase (decarboxylating, CoA-acetylating), EC 1.2.1.-, 1.2.1.18
   CO(2) + acetyl-CoA(4-) + NADPH ⇌ CoA + 3-oxopropanoate + NADP(+)  (intracellular)
   Genes: Bcenmc03_1410 or Bcenmc03_3203 or Bcenmc03_3478 or Bcenmc03_5325
   KEGG R00706

8. 2-Deoxy-5-keto-D-gluconic acid 6-phosphate Dihydroxyacetone phosphate-lyase, EC 4.1.2.13, 4.1.2.29
   3-oxopropanoate + glycerone phosphate ⇌ 6-phosphonato-5-dehydro-2-deoxy-D-gluconate(3-)  (intracellular)
   KEGG R05378

9. ATP:5-dehydro-2-deoxy-D-gluconate 6-phosphotransferase, EC 2.7.1.92
   H(+) + 6-phosphonato-5-dehydro-2-deoxy-D-gluconate(3-) + ADP ⇌ 5-dehydro-2-deoxy-D-gluconate + ATP  (intracellular)
   Genes: Bcenmc03_1401
   KEGG R05661

10. 5-Deoxy-glucuranate isomerase, EC 5.3.1.-, 5.3.1.n1
   5-dehydro-2-deoxy-D-gluconate ⇌ 5-deoxy-D-glucuronate  (intracellular)
   Genes: Bcenmc03_1398
   KEGG R08503

11. 3D-(3,5/4)-Trihydroxycyclohexane-1,2-dione acylhydrolase (decyclizing), EC 3.7.1.-, 3.7.1.n2
   H(+) + 3D-3,5/4-trihydroxycyclohexane-1,2-dione + H2O ⇌ H(+) + 5-deoxy-D-glucuronate  (intracellular)
   Genes: Bcenmc03_1400
   KEGG R08603

12. D-chiro-inositol:NAD+ oxidoreductase, EC 1.1.1.18, 1.1.1.n6
   H(+) + NADH(2-) + 2D-2,3,5/4,6-pentahydroxycyclohexanone ⇌ 1D-chiro-inositol + NAD(+)  (intracellular)
   Genes: Bcenmc03_1406 or Bcenmc03_2715
   KEGG R09951

13. 1-Phosphatidyl-D-myo-inositol inositolphosphohydrolase, EC 3.1.4.3, 4.6.1.13
   H2O + a 1-phosphatidyl-1D-myo-inositol ⇌ 1,2-diacyl-sn-glycerol + 1D-myo-inositol 1-phosphate(2-)  (intracellular)
   Genes: Bcenmc03_1142 or Bcenmc03_3165 or Bcenmc03_4738 or Bcenmc03_5037 or Bcenmc03_5840 or Bcenmc03_6008 or Bcenmc03_6410 or Bcenmc03_5512
   KEGG R03332

14. 1-Phosphatidyl-1D-myo-inositol-4,5-bisphosphate inositoltrisphosphohydrolase, EC 3.1.4.11
   H2O + 1-phosphatidyl-1D-myo-inositol 3,4-bisphosphate ⇌ H(+) + 1D-myo-inositol 1,4,5-trisphosphate + 1,2-diacyl-sn-glycerol  (intracellular)
   KEGG R03435

15. 2,4,6/3,5-Pentahydroxycyclohexanone hydro-lyase, EC 4.2.1.44
   H(+) + 3D-3,5/4-trihydroxycyclohexane-1,2-dione + H2O ⇌ 2,4,6/3,5-pentahydroxycyclohexanone  (intracellular)
   Genes: Bcenmc03_1399 or Bcenmc03_1407
   KEGG R02782

16. R09952, EC 5.3.99.-, 5.3.99.n1
   2,4,6/3,5-pentahydroxycyclohexanone ⇌ 2D-2,3,5/4,6-pentahydroxycyclohexanone  (intracellular)
   Genes: Bcenmc03_2714
   KEGG R09952

17. myo-inositol-hexakisphosphate 4-phosphohydrolase, EC 3.1.3.26, 3.1.3.62
   H2O + 1D-myo-inositol hexakisphosphate ⇌ 1D-myo-inositol 1,2,3,5,6-pentakisphosphate(10-) + phosphate  (intracellular)
   Genes: MetaCyc_GHD9_6253_MONOMER
   KEGG R03372

18. 1D-myo-inositol-3-phosphate lyase (isomerizing), EC 5.5.1.4
   beta-D-glucose 6-phosphate(2-) ⇌ 1D-myo-inositol 3-phosphate(2-)  (intracellular)
   KEGG R07324

Genes: Bcenmc03_2275, MetaCyc_GHD9_2343_MONOMER, Bcenmc03_1410, Bcenmc03_3203, Bcenmc03_3478, Bcenmc03_5325, MetaCyc_GHD9_3279_MONOMER, MetaCyc_GHD9_3554_MONOMER, MetaCyc_GHD9_5408_MONOMER, MetaCyc_GHD9_1450_MONOMER, Bcenmc03_2104, MetaCyc_GHD9_7052_MONOMER, MetaCyc_GHD9_2163_MONOMER, Bcenmc03_1406, Bcenmc03_2715, Bcenmc03_1142, Bcenmc03_3165, Bcenmc03_4738, Bcenmc03_5037, Bcenmc03_5840, Bcenmc03_6008, Bcenmc03_6410, Bcenmc03_5512, Bcenmc03_1399, Bcenmc03_1407, Bcenmc03_1400, Bcenmc03_1398, Bcenmc03_1401, Bcenmc03_2714, MetaCyc_GHD9_6253_MONOMER